Chloroalkane and chloroalkene degradation in Brachybacterium faecium (strain ATCC 43885 / DSM 4810 / NCIB 9860)
Subsystem of Path2Models BMID000000140708, a genome-scale metabolic model of Brachybacterium faecium (strain ATCC 43885 / DSM 4810 / NCIB 9860). It holds 7 reactions and 4 genes.
The model assigns no subsystems; reactions are grouped by the KEGG pathway of their KEGG reaction, so a group may be only a fragment of its pathway. Arrows are two-way because the pipeline did not curate directions.

reaction | equation | compartment | EC | gene rule | PMID
MNXR15975_i: R05237 | H2O + trans-3-Chloroallyl aldehyde ⇌ 2 H(+) + 3-chloroacrylate | intracellular | 1.2.1.3 | Bfae_02560 or Bfae_28630 | -
MNXR59811_i: R05238 | H2O + cis-3-Chloroallyl aldehyde ⇌ 2 H(+) + cis-3-Chloroacrylic acid | intracellular | 1.2.1.3 | Bfae_02560 or Bfae_28630 | -
MNXR15972_i: trans-3-Chloro-2-propene-1-ol:NAD+ oxidoreductase | H(+) + NADH(2-) + trans-3-Chloroallyl aldehyde ⇌ 3-chloroprop-2-en-1-ol + NAD(+) | intracellular | 1.1.1.1 | Bfae_07850 | -
MNXR15973_i: cis-3-chloro-2-propene-1-ol:NAD+ oxidoreductase | H(+) + NADH(2-) + cis-3-Chloroallyl aldehyde ⇌ cis-3-chloroprop-2-en-1-ol + NAD(+) | intracellular | 1.1.1.1 | Bfae_07850 | -
MNXR16009_i: Chloroacetaldehyde:NAD+ oxidoreductase | 2 H(+) + NADH(2-) + chloroacetate ⇌ chloroacetaldehyde + H2O + NAD(+) | intracellular | 1.2.1.-, 1.2.1.3 | Bfae_02560 or Bfae_28630 | -
MNXR61047_i: toluene dioxygenase | 4 H(+) + 3 Cl(-) + glyoxylate + NAD(+) ⇌ H(+) + NADH(2-) + trichloroethene + H2O + dioxygen | intracellular | 1.14.12.11 | Bfae_14640 | -
MNXR61048_i: toluene dioxygenase | 5 H(+) + 2 formate + 3 Cl(-) + NAD(+) ⇌ H(+) + NADH(2-) + trichloroethene + 2 H2O + dioxygen | intracellular | 1.14.12.11 | Bfae_14640 | -

Genes: Bfae_07850, Bfae_02560, Bfae_28630, Bfae_14640